Skeletal Muscle ['T1(81365)'] (ACabbia/tissueModels-distance): Purine catabolism
Organism: an organism or community that the file does not name
6 reactions and 12 genes.
The model file names no subsystems; reactions are grouped by the subsystem or pathway that their identifiers have in BiGG, VMH, KEGG or MetaCyc, so a group may be only a fragment of its pathway.

1. Pyrophosphate phosphohydrolase EC:3.6.1.1 (r0009)
   H2O + diphosphate(3-) → H+ + 2 phosphate  (peroxisome)
   Genes: HGNC:28883 or HGNC:30042 or HGNC:9226

2. Adenosine 5-monophosphate phosphohydrolase Purine metabolism EC:3.1.3.5 (r0047)
   AMP(2-) + H2O → adenosine + phosphate  (mitochondrion)
   Genes: HGNC:15769 or HGNC:17144 or HGNC:17818 or HGNC:17820 or HGNC:17819 or HGNC:38831 or HGNC:8021 or HGNC:8022

3. AMP:pyrophosphate phosphoribosyltransferase Purine metabolism EC:2.4.2.7 (r0051), EC 2.4.2.8
   AMP(2-) + diphosphate(3-) ⇌ adenine + 5-O-phosphonato-alpha-D-ribofuranosyl diphosphate(5-)  (extracellular space)
   Genes: HGNC:626

4. Mitochondrial Carrier (MC) TCDB:2.A.29.20.1 (r0812)
   AMP(2-) [peroxisome] + ATP(4-) [cytoplasm] ⇌ AMP(2-) [cytoplasm] + ATP(4-) [peroxisome]

5. Utilized transport (r0860), EC 2.7.4.6
   ADP(3-) [cytoplasm] + ATP(4-) [peroxisome] ⇌ ADP(3-) [peroxisome] + ATP(4-) [cytoplasm]

6. Facilitated diffusion (r0853)
   ATP(4-) [cytoplasm] + phosphate [mitochondrion] → ATP(4-) [mitochondrion] + phosphate [cytoplasm]

Genes: HGNC:28883, HGNC:30042, HGNC:9226, HGNC:15769, HGNC:17144, HGNC:17818, HGNC:17820, HGNC:17819, HGNC:38831, HGNC:8021, HGNC:8022, HGNC:626